One subsystem of 290052.5 (emmamglass/ProbioticsAndWomensHealth), a genome-scale metabolic model of Acetivibrio ethanolgignens: 5 reactions and 9 genes.
The model file names no subsystems; reactions are grouped by the subsystem or pathway that their identifiers have in BiGG, VMH, KEGG or MetaCyc, so a group may be only a fragment of its pathway.
Gene identifiers with a prefix, such as rho:RHOM_02925, appear to be sequence matches in KEGG and can belong to other species.

1. thiosulfate:cyanide sulfurtranserase, EC 2.8.1.1
   HCN + H2S2O3 ⇌ Thiocyanate + H+ + Sulfite  (cytosol)
   Genes: rho:RHOM_02925 or gfe:Gferi_07400 or niw:Nisw_05560 or ipo:Ilyop_2771

2. alkanesulfonate, reduced-FMN:oxygen oxidoreductase, EC 1.14.14.5
   Alkanesulfonate + O2 + FMNH2 ⇌ H2O + FMN + Sulfite + RCHO  (cytosol)
   Genes: pam:PANA_1376

3. dimethyl sulfide:menaquinone oxidoreductase, EC 1.8.5.3
   Methyl sulfide + H2O + mql7 ⇌ DMSO + Menaquinol  (cytosol)
   Genes: pft:JBW_00203

4. 3'-Phospho-5'-Adenylyl Sulfate 3'-Phosphohydrolase, EC 3.1.3.7
   H2O + 3-phosphoadenylylsulfate → Phosphate + APS  (cytosol)
   Genes: eti:RSTT_211 or anr:Ana3638_16180 or bpb:bpr_I1433

5. L-Homocysteine Hydrogen-Sulfide-Lyase (Deaminating; 2-Oxobutanoate-Forming), EC 4.4.1.2
   H2O + Homocysteine → NH3 + H+ + 2-Oxobutyrate + H2S  (cytosol)

Genes: rho:RHOM_02925, gfe:Gferi_07400, niw:Nisw_05560, ipo:Ilyop_2771, pft:JBW_00203, eti:RSTT_211, anr:Ana3638_16180, bpb:bpr_I1433, pam:PANA_1376

Subsystem: Sulfur metabolism